SRR9206191.asm1 (Gibbons-Lab/2021_microbiome_course_data): Cell Envelope Biosynthesis
Organism: an organism or community that the file does not name
44 reactions and 32 genes.
The model file names no subsystems; reactions are grouped by the subsystem or pathway that their identifiers have in BiGG, VMH, KEGG or MetaCyc, so a group may be only a fragment of its pathway.

1. 3-hydroxyacyl-[acyl-carrier-protein] dehydratase (n-C8:0), EC 2.3.1.-, 2.3.1.85, 2.3.1.86, 4.2.1.58, 4.2.1.59, 4.2.1.61
   (R)-3-Hydroxyoctanoyl-[acyl-carrier protein] -> H2O + Trans-Oct-2-enoyl-[acyl-carrier protein]  (cytosol)
   Genes: k141_111_133

2. Enoyl-[acyl-carrier-protein] reductase (NADH) (n-C8:0), EC 2.3.1.-
   H+ + NADH + Trans-Oct-2-enoyl-[acyl-carrier protein] -> NAD+ + Octanoyl-ACP (n-C8:0ACP)  (cytosol)
   Genes: k141_27_44

3. Fatty-acyl-ACP hydrolase, EC 3.1.2.21
   H2O + Octanoyl-ACP (n-C8:0ACP) -> Acyl carrier protein + H+ + Octanoate (n-C8:0)  (cytosol)

4. Acyl-[acyl-carrier-protein] synthetase  (n-C14:1), EC 6.2.1.20
   Acyl carrier protein + ATP + Tetradecenoate (n-C14:1) -> AMP + Diphosphate + Cis-tetradec-7-enoyl-[acyl-carrier protein] (n-C14:1)  (cytosol)
   Genes: k141_110_60 or k141_38_123 or (k141_101_17 and k141_110_60)

5. Acyl-[acyl-carrier-protein] synthetase  (n-C16:1)
   Acyl carrier protein + ATP + Hexadecenoate (n-C16:1) -> AMP + Cis-hexadec-9-enoyl-[acyl-carrier protein] (n-C16:1) + Diphosphate  (cytosol)
   Genes: k141_110_60 or k141_38_123 or (k141_101_17 and k141_110_60)

6. Acyl-[acyl-carrier-protein] synthetase  (n-C12:0), EC 6.2.1.
   Acyl carrier protein + ATP + Dodecanoate (n-C12:0) -> AMP + Dodecanoyl-ACP (n-C12:0ACP) + Diphosphate  (cytosol)
   Genes: k141_110_60 or k141_38_123 or (k141_101_17 and k141_110_60)

7. Acyl-[acyl-carrier-protein] synthetase  (n-C8:0), EC 6.2.1.
   Acyl carrier protein + ATP + Octanoate (n-C8:0) -> AMP + Octanoyl-ACP (n-C8:0ACP) + Diphosphate  (cytosol)
   Genes: k141_110_60 or k141_38_123 or (k141_101_17 and k141_110_60)

8. D-alanine-D-alanine ligase (reversible), EC 6.3.2.4
   2 D-Alanine + ATP <-> ADP + D-Alanyl-D-alanine + H+ + Phosphate  (cytosol)
   Genes: k141_104_39 or k141_32_209 or k141_50_133

9. UDP-N-acetylmuramoyl-L-alanyl-D-glutamyl-meso-2,6-diaminopimeloyl-D-alanyl-D-alanine synthetase, EC 6.3.2.10
   D-Alanyl-D-alanine + ATP + UDP-N-acetylmuramoyl-L-alanyl-D-gamma-glutamyl-meso-2,6-diaminopimelate -> ADP + H+ + Phosphate + UDP-N-acetylmuramoyl-L-alanyl-D-glutamyl-meso-2,6-diaminopimeloyl-D-alanyl-D-alanine  (cytosol)
   Genes: k141_82_57

10. Phospho-N-acetylmuramoyl-pentapeptide-transferase (meso-2,6-diaminopimelate), EC 2.7.8.13
   Undecaprenyl phosphate + UDP-N-acetylmuramoyl-L-alanyl-D-glutamyl-meso-2,6-diaminopimeloyl-D-alanyl-D-alanine -> Undecaprenyl-diphospho-N-acetylmuramoyl-L-alanyl-D-glutamyl-meso-2,6-diaminopimeloyl-D-alanyl-D-alanine + UMP  (cytosol)
   Genes: k141_58_21

11. UDP-N-acetylglucosamine-N-acetylmuramyl-(pentapeptide)pyrophosphoryl-undecaprenol N-acetylglucosamine transferase, EC 2.4.1.227
   UDP-N-acetyl-D-glucosamine + Undecaprenyl-diphospho-N-acetylmuramoyl-L-alanyl-D-glutamyl-meso-2,6-diaminopimeloyl-D-alanyl-D-alanine -> H+ + Undecaprenyl-diphospho-N-acetylmuramoyl-(N-acetylglucosamine)-L-ala-D-glu-meso-2,6-diaminopimeloyl-D-ala-D-ala + UDP  (cytosol)
   Genes: k141_58_25

12. Fatty-acid-CoA ligase (decanoate transport via vectoral Co-A coupling)
   ATP [cytosol] + CoA [cytosol] + Decanoate (n-C10:0) [periplasm] + H+ [periplasm] -> AMP [cytosol] + Decanoyl-CoA (n-C10:0CoA) [cytosol] + H+ [cytosol] + Diphosphate [cytosol]
   Genes: k141_107_41 or k141_33_48 or k141_38_123 or k141_92_46

13. Fatty-acid-CoA thioesterase (decanoate), EC 3.1.2.2
   Decanoyl-CoA (n-C10:0CoA) + H2O -> CoA + Decanoate (n-C10:0) + H+  (cytosol)

14. Fatty-acid-CoA ligase (dodecanoate transport via vectoral Co-A coupling)
   ATP [cytosol] + CoA [cytosol] + Dodecanoate (n-C12:0) [periplasm] + H+ [periplasm] -> AMP [cytosol] + Dodecanoyl-CoA (n-C12:0CoA) [cytosol] + H+ [cytosol] + Diphosphate [cytosol]
   Genes: k141_107_41 or k141_33_48 or k141_38_123 or k141_92_46

15. Fatty-acid-CoA thioesterase (dodecanoate), EC 3.1.2.2
   Dodecanoyl-CoA (n-C12:0CoA) + H2O -> CoA + Dodecanoate (n-C12:0) + H+  (cytosol)

16. Fatty-acid-CoA ligase (tetradecanoate transport via vectoral Co-A coupling)
   ATP [cytosol] + CoA [cytosol] + H+ [periplasm] + Tetradecanoate (n-C14:0) [periplasm] -> AMP [cytosol] + H+ [cytosol] + Diphosphate [cytosol] + Tetradecanoyl-CoA (n-C14:0CoA) [cytosol]
   Genes: k141_107_41 or k141_33_48 or k141_38_123 or k141_92_46

17. Fatty-acid-CoA thioesterase (tetradecanoate), EC 3.1.2.2
   H2O + Tetradecanoyl-CoA (n-C14:0CoA) -> CoA + H+ + Tetradecanoate (n-C14:0)  (cytosol)

18. Fatty-acid-CoA ligase (tetradecenoate transport via vectoral Co-A coupling)
   ATP [cytosol] + CoA [cytosol] + H+ [periplasm] + Tetradecenoate (n-C14:1) [periplasm] -> AMP [cytosol] + H+ [cytosol] + Diphosphate [cytosol] + Tetradecenoyl-CoA (n-C14:1CoA) [cytosol]
   Genes: k141_107_41 or k141_33_48 or k141_38_123 or k141_92_46

19. Fatty-acid-CoA thioesterase (tetradecenoate)
   H2O + Tetradecenoyl-CoA (n-C14:1CoA) -> CoA + H+ + Tetradecenoate (n-C14:1)  (cytosol)

20. Fatty-acid-CoA ligase (hexadecanoate transport via vectoral Co-A coupling)
   ATP [cytosol] + CoA [cytosol] + H+ [periplasm] + Hexadecanoate (n-C16:0) [periplasm] -> AMP [cytosol] + H+ [cytosol] + Palmitoyl-CoA (n-C16:0CoA) [cytosol] + Diphosphate [cytosol]
   Genes: k141_107_41 or k141_33_48 or k141_38_123 or k141_92_46

21. Fatty-acid-CoA thioesterase (hexadecanoate), EC 3.1.2.2, 3.1.2.22
   H2O + Palmitoyl-CoA (n-C16:0CoA) -> CoA + H+ + Hexadecanoate (n-C16:0)  (cytosol)

22. Fatty-acid-CoA ligase (hexadecenoate transport via vectoral Co-A coupling)
   ATP [cytosol] + CoA [cytosol] + H+ [periplasm] + Hexadecenoate (n-C16:1) [periplasm] -> AMP [cytosol] + H+ [cytosol] + Hexadecenoyl-CoA (n-C16:1CoA) [cytosol] + Diphosphate [cytosol]
   Genes: k141_107_41 or k141_33_48 or k141_38_123 or k141_92_46

23. Fatty-acid-CoA thioesterase (hexadecenoate)
   H2O + Hexadecenoyl-CoA (n-C16:1CoA) -> CoA + H+ + Hexadecenoate (n-C16:1)  (cytosol)

24. Fatty-acid-CoA ligase (octadecanoate transport via vectoral Co-A coupling)
   ATP [cytosol] + CoA [cytosol] + H+ [periplasm] + Octadecanoate (n-C18:0) [periplasm] -> AMP [cytosol] + H+ [cytosol] + Diphosphate [cytosol] + Stearoyl-CoA (n-C18:0CoA) [cytosol]
   Genes: k141_107_41 or k141_33_48 or k141_38_123 or k141_92_46

25. Fatty-acid-CoA thioesterase (octadecanoate), EC 3.1.2.2
   H2O + Stearoyl-CoA (n-C18:0CoA) -> CoA + H+ + Octadecanoate (n-C18:0)  (cytosol)

26. Fatty-acid-CoA ligase (octadecenoate transport via vectoral Co-A coupling)
   ATP [cytosol] + CoA [cytosol] + H+ [periplasm] + Octadecenoate (n-C18:1) [periplasm] -> AMP [cytosol] + H+ [cytosol] + Octadecenoyl-CoA (n-C18:1CoA) [cytosol] + Diphosphate [cytosol]
   Genes: k141_107_41 or k141_33_48 or k141_38_123 or k141_92_46

27. Fatty-acid-CoA ligase (hexanoate transport via vectoral Co-A coupling)
   ATP [cytosol] + CoA [cytosol] + H+ [periplasm] + Hexanoate (n-C6:0) [periplasm] -> AMP [cytosol] + H+ [cytosol] + Hexanoyl-CoA (n-C6:0CoA) [cytosol] + Diphosphate [cytosol]
   Genes: k141_107_41 or k141_33_48 or k141_38_123 or k141_92_46

28. Fatty-acid-CoA thioesterase (hexanoate)
   H2O + Hexanoyl-CoA (n-C6:0CoA) -> CoA + H+ + Hexanoate (n-C6:0)  (cytosol)

29. Fatty-acid-CoA ligase (octanoate transport via vectoral Co-A coupling)
   ATP [cytosol] + CoA [cytosol] + H+ [periplasm] + Octanoate (n-C8:0) [periplasm] -> AMP [cytosol] + H+ [cytosol] + Octanoyl-CoA (n-C8:0CoA) [cytosol] + Diphosphate [cytosol]
   Genes: k141_107_41 or k141_33_48 or k141_38_123 or k141_92_46

30. Glucosamine-1-phosphate N-acetyltransferase, EC 2.3.1.157, 2.3.1.4
   Acetyl-CoA + D-Glucosamine 1-phosphate -> N-Acetyl-D-glucosamine 1-phosphate + CoA + H+  (cytosol)
   Genes: k141_13_23 or k141_33_23 or k141_50_121

31. UDP-N-acetylglucosamine diphosphorylase, EC 2.7.7.23
   N-Acetyl-D-glucosamine 1-phosphate + H+ + UTP -> Diphosphate + UDP-N-acetyl-D-glucosamine  (cytosol)
   Genes: k141_13_23 or k141_33_23 or k141_50_121

32. UDP-N-acetylglucosamine 1-carboxyvinyltransferase, EC 2.5.1.7
   Phosphoenolpyruvate + UDP-N-acetyl-D-glucosamine -> Phosphate + UDP-N-acetyl-3-O-(1-carboxyvinyl)-D-glucosamine  (cytosol)
   Genes: k141_32_255

33. UDP-N-acetylenolpyruvoylglucosamine reductase, EC 1.3.1.98
   H+ + NADPH + UDP-N-acetyl-3-O-(1-carboxyvinyl)-D-glucosamine -> NADP+ + UDP-N-acetylmuramate  (cytosol)
   Genes: k141_50_25

34. UDP-N-acetylmuramoyl-L-alanine synthetase, EC 6.3.2.8
   L-Alanine + ATP + UDP-N-acetylmuramate -> ADP + H+ + Phosphate + UDP-N-acetylmuramoyl-L-alanine  (cytosol)
   Genes: k141_58_23 or k141_58_27

35. UDP-N-acetylmuramoyl-L-alanyl-D-glutamate synthetase, EC 6.3.2.9
   ATP + D-Glutamate + UDP-N-acetylmuramoyl-L-alanine -> ADP + H+ + Phosphate + UDP-N-acetylmuramoyl-L-alanyl-D-glutamate  (cytosol)
   Genes: k141_58_23

36. UDP-N-acetylmuramoyl-L-alanyl-D-glutamyl-meso-2,6-diaminopimelate synthetase, EC 6.3.2.13
   Meso-2,6-Diaminoheptanedioate + ATP + UDP-N-acetylmuramoyl-L-alanyl-D-glutamate -> ADP + H+ + Phosphate + UDP-N-acetylmuramoyl-L-alanyl-D-gamma-glutamyl-meso-2,6-diaminopimelate  (cytosol)
   Genes: k141_58_20

37. UTP-glucose-1-phosphate uridylyltransferase (irreversible), EC 2.7.7.64, 2.7.7.9
   D-Glucose 1-phosphate + H+ + UTP -> Diphosphate + UDPglucose  (cytosol)
   Genes: k141_13_23 or k141_33_10

38. Glutamine-fructose-6-phosphate transaminase, EC 2.6.1.16
   D-Fructose 6-phosphate + L-Glutamine -> D-Glucosamine 6-phosphate + L-Glutamate  (cytosol)
   Genes: k141_51_19

39. Phosphoglucosamine mutase, EC 5.4.2.10
   D-Glucosamine 1-phosphate <-> D-Glucosamine 6-phosphate  (cytosol)
   Genes: k141_27_37 or k141_33_217

40. Glutamate racemase, EC 5.1.1.3
   D-Glutamate <-> L-Glutamate  (cytosol)
   Genes: k141_104_30

41. Mannose-1-phosphate guanylyltransferase (GDP), EC 2.7.7.22
   GDP + H+ + D-Mannose 1-phosphate -> GDP-D-mannose + Phosphate  (cytosol)
   Genes: k141_33_10 or k141_51_23 or k141_92_47

42. Myo-inositol 1-phosphatase, EC 3.1.3.25
   H2O + 1D-myo-Inositol 1-phosphate -> Myo-Inositol + Phosphate  (cytosol)
   Genes: k141_92_27

43. Undecaprenyl-diphosphatase
   H2O + Undecaprenyl diphosphate -> H+ + Phosphate + Undecaprenyl phosphate  (cytosol)
   Genes: k141_21_9 or k141_45_57

44. Undecaprenyl-diphosphatase (periplasm)
   H2O + Undecaprenyl diphosphate -> H+ + Phosphate + Undecaprenyl phosphate  (extracellular space)
   Genes: k141_45_57

Genes: k141_111_133, k141_110_60, k141_38_123, k141_101_17, k141_104_39, k141_32_209, k141_50_133, k141_27_44, k141_107_41, k141_33_48, k141_92_46, k141_13_23, k141_33_23, k141_50_121, k141_33_10, k141_51_19, k141_104_30, k141_51_23, k141_92_47, k141_92_27, k141_58_21, k141_27_37, k141_33_217, k141_58_20, k141_32_255, k141_58_25, k141_58_23, k141_58_27, k141_50_25, k141_21_9, k141_45_57, k141_82_57